Cardiolipin Biosynthesis CL(14:0/18:2(9Z,12Z)/18:4(6Z,9Z,12Z,15Z)/18:4(6Z,9Z,12Z,15Z)) (PW202870)

Organism: Homo sapiens
Category: Metabolic

Summary
Cardiolipin (CL) is an important component of the inner mitochondrial membrane where it constitutes about 20% of the total lipid composition. It is essential for the optimal function of numerous enzymes that are involved in mitochondrial energy metabolism (Wikipedia). Cardiolipin biosynthesis occurs mainly in the mitochondria, but there also exists an alternative synthesis route for CDP-diacylglycerol that takes place in the endoplasmic reticulum. This second route may supplement this pathway. All membrane-localized enzymes are coloured dark green in the image. First, dihydroxyacetone phosphate (or glycerone phosphate) from glycolysis is used by the cytosolic enzyme glycerol-3-phosphate dehydrogenase [NAD(+)] to synthesize sn-glycerol 3-phosphate. Second, the mitochondrial outer membrane enzyme glycerol-3-phosphate acyltransferase esterifies an acyl-group to the sn-1 position of sn-glycerol 3-phosphate to form 1-acyl-sn-glycerol 3-phosphate (lysophosphatidic acid or LPA). Third, the enzyme 1-acyl-sn-glycerol-3-phosphate acyltransferase converts LPA into phosphatidic acid (PA or 1,2-diacyl-sn-glycerol 3-phosphate) by esterifying an acyl-group to the sn-2 position of the glycerol backbone. PA is then transferred to the inner mitochondrial membrane to continue cardiolipin synthesis. Fourth, magnesium-dependent phosphatidate cytidylyltransferase catalyzes the conversion of PA into CDP-diacylglycerol. Fifth, CDP-diacylglycerol--glycerol-3-phosphate 3-phosphatidyltransferase synthesizes phosphatidylglycerophosphate (PGP). Sixth, phosphatidylglycerophosphatase and protein-tyrosine phosphatase dephosphorylates PGP to form phosphatidylglycerol (PG). Last, cardiolipin synthase catalyzes the synthesis of cardiolipin by transferring a phosphatidyl group from a second CDP-diacylglycerol to PG. It requires a divalent metal cation cofactor.

Proteins
Glycerol-3-phosphate dehydrogenase [NAD(+)], cytoplasmic (GPD1, P21695); 1-Acyl-sn-glycerol-3-phosphate acyltransferase epsilon (AGPAT5, Q9NUQ2); Phosphatidate cytidylyltransferase 2 (CDS2, O95674); CDP-diacylglycerol--glycerol-3-phosphate 3-phosphatidyltransferase, mitochondrial (PGS1, Q32NB8); Phosphatidylglycerophosphatase and protein-tyrosine phosphatase 1 (PTPMT1, Q8WUK0); Cardiolipin synthase (CRLS1, Q9UJA2); Glycerol-3-phosphate acyltransferase

Genes in the diagram
GPAM

Metabolites
CDP-DG(14:0/18:2(9Z,12Z)); Coenzyme A; Cytidine monophosphate; Cytidine triphosphate; Dihydroxyacetone phosphate; Glycerol 3-phosphate; Hydrogen Ion; Linoleoyl-CoA; LysoPA(14:0/0:0); NAD; NADH; PA(14:0/18:2(9Z,12Z)); PG(16:0/16:0); PGP(14:0/18:2(9Z,12Z)); Phosphate; Pyrophosphate; Tetradecanoyl-CoA ; Water

Reactions among these elements
1. Dihydroxyacetone phosphate + NADH => Glycerol 3-phosphate + NAD; catalysed by Glycerol-3-phosphate dehydrogenase [NAD(+)], cytoplasmic (GPD1)
2. CDP-DG(14:0/18:2(9Z,12Z)) + Glycerol 3-phosphate => PGP(14:0/18:2(9Z,12Z)) + Cytidine monophosphate; catalysed by CDP-diacylglycerol--glycerol-3-phosphate 3-phosphatidyltransferase, mitochondrial
3. Tetradecanoyl-CoA  + Glycerol 3-phosphate => Coenzyme A + LysoPA(14:0/0:0); catalysed by Glycerol-3-phosphate acyltransferase (GPAM), glycerol-3-phosphate acyltransferase
4. LysoPA(14:0/0:0) + Linoleoyl-CoA => Coenzyme A + PA(14:0/18:2(9Z,12Z)); catalysed by 1-Acyl-sn-glycerol-3-phosphate acyltransferase epsilon

References
PMID 16678169, PMID 21173190, PMID 22409430, PMID 16460752